NAD metabolism in Escherichia coli TW15901
Subsystem of AGORA2 Escherichia coli TW15901, a genome-scale metabolic model of Escherichia coli TW15901, version 2.01. It holds 18 reactions and 16 genes.

1. L-aspartate oxidase, EC 1.4.3.16
   L-aspartate + H2O + O2 → Hydrogen peroxide + Ammonium + Oxaloacetate  (cytosol)
   Genes: BD75_RS09140

2. L-aspartate oxidase, EC 1.4.3.16
   L-aspartate + Fumarate → H+ + Iminoaspartate + Succinate  (cytosol)

3. quinolinate synthase, EC 4.1.99.-
   Dihydroxyacetone phosphate + Iminoaspartate → 2 H2O + phosphate + quinolinate(2-)  (cytosol)
   Genes: 1005562.3.761.peg

4. Nicotinate-Nucleotide Diphosphorylase (Carboxylating), EC 2.4.2.19
   2 H+ + 5-Phospho-alpha-D-ribose 1-diphosphate + quinolinate(2-) → CO2 + Nicotinate D-ribonucleotide + Diphosphate  (cytosol)
   Genes: 1005562.3.156.peg

5. Nicotinate-Nucleotide Adenylyltransferase, EC 2.7.7.1, 2.7.7.18
   ATP + H+ + Nicotinate D-ribonucleotide → Deamino-NAD+ + Diphosphate  (cytosol)
   Genes: 1005562.3.640.peg

6. NAD synthase (nh3), EC 6.3.1.5, 6.3.5.1
   ATP + Deamino-NAD+ + Ammonium → AMP + H+ + NAD+ + Diphosphate  (cytosol)
   Genes: 1005562.3.2029.peg

7. Nicotinate-nucleotide dimethylbenzimidazole phosphoribosyltransferase, EC 2.4.2.21
   5,6-Dimethylbenzimidazole + Nicotinate D-ribonucleotide → N1-(5-Phospho-alpha-D-ribosyl)-5,6-dimethylbenzimidazole + H+ + Nicotinate  (cytosol)
   Genes: BD75_RS11845

8. NAPRTase, EC 2.4.2.11
   H+ + Nicotinate + 5-Phospho-alpha-D-ribose 1-diphosphate → Nicotinate D-ribonucleotide + Diphosphate  (cytosol)
   Genes: BD75_RS17530

9. Nicotinate D-Ribonucleotide Phosphohydrolase, EC 3.1.3.-, 3.1.3.5
   H2O + Nicotinate D-ribonucleotide → Nicotinate D-ribonucleoside + phosphate  (cytosol)
   Genes: BD75_RS19965

10. nucleotide phosphatase, EC 2.4.2.1
   H+ + Nicotinate + alpha-D-Ribose 1-phosphate ⇌ Nicotinate D-ribonucleoside + phosphate  (cytosol)
   Genes: BD75_RS00245

11. L-aspartate oxidase, EC 1.4.3.16
   L-aspartate + O2 → Hydrogen peroxide + H+ + Iminoaspartate  (cytosol)
   Genes: 1005562.3.2876.peg

12. NAD Kinase, EC 2.7.1.23
   ATP + NAD+ → ADP + H+ + NADP+  (cytosol)
   Genes: BD75_RS08975

13. NAD kinase (dTTP), EC 2.7.1.23
   dTTP + NAD+ → dTDP + H+ + NADP+  (cytosol)
   Genes: BD75_RS08975

14. nicotinamide-nucleotide adenylyltransferase, EC 2.7.7.1, 2.7.7.18
   ATP + H+ + NMN → NAD+ + Diphosphate  (cytosol)
   Genes: BD75_RS00215

15. NMN phosphatase, EC 3.1.3.2
   ADP + H+ + NMN → ATP + N-Ribosylnicotinamide  (cytosol)
   Genes: BD75_RS00215

16. Purine-Nucleoside Phosphorylase, EC 2.4.2.-, 2.4.2.1
   phosphate + N-Ribosylnicotinamide ⇌ H+ + Nicotinamide + alpha-D-Ribose 1-phosphate  (cytosol)
   Genes: BD75_RS00245

17. nicotinamidase, EC 3.5.1.19
   H2O + Nicotinamide → Nicotinate + Ammonium  (cytosol)
   Genes: BD75_RS12935

18. NAD(P) transhydrogenase (B-specific), EC 1.6.1.1
   NAD+ + NADPH ⇌ NADH + NADP+  (cytosol)
   Genes: BD75_RS02210 or BD75_RS13745 or BD75_RS13750